1496.3068.PATRIC.KEGGprot.bhi (csbl/cdifficile_diet_interactions): Cysteine and methionine metabolism
Organism: an organism or community that the file does not name
26 reactions and 41 genes.
The model file names no subsystems; reactions are grouped by the subsystem or pathway that their identifiers have in BiGG, VMH, KEGG or MetaCyc, so a group may be only a fragment of its pathway.
Identifiers like fpe:Ferpe_0257 are KEGG genes, often of other species, which seem to stand in for this genome's matching genes.

- L-Cystine + H2O <-> Thiocysteine + NH3 + Pyruvate in the cytosol. L-Cystine L-Cysteine-Lyase (Deaminating) (EC 4.4.1.1, 4.4.1.8), encoded by fpe:Ferpe_0257 or cdf:CD630_27330 or cdf:CD630_34410 or cdf:CD630_26960 or cdf:CD630_24840.
- Mercaptopyruvate + Sulfite <-> Pyruvate + H2S2O3 in the cytosol. 3-Mercaptopyruvate:cyanide sulfurtransferase (EC 2.8.1.2), encoded by cdf:CD630_15350.
- (2R)-2-azaniumyl-4-{[(2R)-2-azaniumyl-2-carboxylatoethyl]sulfanyl}butanoate + H2O -> Homocysteine + NH3 + Pyruvate in the cytosol. Beta-cystathionase (EC 4.4.1.8), encoded by fpe:Ferpe_0257 or cdf:CD630_27330 or cdf:CD630_34410 or cdf:CD630_26960 or cdf:CD630_24840.
- 5-Methyltetrahydrofolate + Homocysteine <-> L-Methionine + Tetrahydrofolate in the cytosol. 5-Methyltetrahydrofolate:L-homocysteine S-methyltransferase (EC 2.1.1.13), encoded by cdf:CD630_35960 or eel:EUBELI_01383.
- H2O + L-Methionine -> 2-Oxobutyrate + MTTL + NH3 in the cytosol. L-Methionine methanethiol-lyase (deaminating) (EC 4.4.1.11), encoded by cdf:CD630_35770 or cbi:CLJ_B0032.
- 4-methylthio 2-oxobutyrate + L-Glutamate <-> 2-Oxoglutarate + L-Methionine in the cytosol. 2-keto-4-methylthiobutyrate transamination (EC 2.6.1.5, 2.6.1.57), encoded by cdf:CD630_23820 or mdv:C5Q96_00430.
- L-Cysteate + 2-Oxoglutarate <-> 3-Sulfopyruvate + L-Glutamate in the cytosol. L-Cysteate:2-oxoglutarate aminotransferase (EC 2.6.1.1), encoded by pdc:CDIF630_03092 or cdf:CD630_13390 or cdf:CD630_01070.
- 3-Sulfinoalanine + 2-Oxoglutarate <-> 3-Sulfinopyruvate + L-Glutamate in the cytosol. 3-Sulfino-L-Alanine:2-Oxoglutarate Aminotransferase (EC 2.6.1.1), encoded by pdc:CDIF630_03092 or cdf:CD630_13390 or cdf:CD630_01070.
- H2O + ATP + L-Methionine -> Phosphate + PPi + S-Adenosyl-L-methionine + H+ in the cytosol. Methionine Adenosyltransferase (EC 2.5.1.6), encoded by cdf:CD630_01300.
- DNA cytosine + S-Adenosyl-L-methionine <-> DNA 5-methylcytosine + S-Adenosyl-homocysteine + H+ in the cytosol. DNA (cytosine-5-)-methyltransferase (EC 2.1.1.37), encoded by este:HNV03_03790 or rhey:FEE42_12115 or sgq:SGLAD_v1c04160 or kan:IMCC3317_00230 or cpf:CPF_0139 or dsw:QR90_05065 or cdf:CD630_09270 or rto:RTO_14860.
- H2O + S-Adenosyl-homocysteine <-> S-Ribosylhomocysteine + Adenine in the cytosol. S-Adenosyl-L-homocysteine homocysteinylribohydrolase (EC 3.2.2.9), encoded by cdf:CD630_26110 or rob:CK5_10360.
- methylthioribose-1-phosphate + Adenine -> Phosphate + 5-Methylthioadenosine in the cytosol. S-Methyl-5'-Thioadenosine:Phosphate S-Methyl-5-Thio-Alpha-D-Ribosyl-Transferase (EC 2.4.2.28), encoded by thef:E1B22_09150.
- S-Adenosylmethioninamine + Putrescine <-> 5-Methylthioadenosine + Spermidine + H+ in the cytosol. Putrescine Aminopropyltransferase (EC 2.5.1.16), encoded by cdf:CD630_08900.
- Spermine + H+ + 5-Methylthioadenosine <-> Spermidine + S-Adenosylmethioninamine in the cytosol. S-Adenosylmethioninamine:Spermidine 3-Aminopropyltransferase (EC 2.5.1.16, 2.5.1.22), encoded by cdf:CD630_08900.
- H2O + 5-Methylthioadenosine <-> 5-Methylthio-D-ribose + Adenine in the cytosol. 5'-methylthioadenosine nucleosidase (EC 3.2.2.16, 3.2.2.9), encoded by cdf:CD630_26110 or rob:CK5_10360.
- S-Ribosylhomocysteine -> N-(3-Oxododecanoyl)homoserine lactone + Homocysteine in the cytosol. S-(5-deoxy-D-ribos-5-yl)-L-homocysteine homocysteine-lyase[(4S)-4,5-dihydroxypentan-2,3-dione-forming] (EC 4.4.1.21), encoded by cdf:CD630_35980.
- S-Adenosyl-L-methionine + H+ -> CO2 + S-Adenosylmethioninamine in the cytosol. Adenosylmethionine Decarboxylase (EC 4.1.1.50), encoded by cdf:CD630_08890.
- L-Homoserine + Succinyl-CoA -> O-Succinyl-L-homoserine + CoA in the cytosol. Homoserine O-Succinyltransferase (EC 2.3.1.46), encoded by cdf:CD630_18260.
- Acetyl-CoA + L-Homoserine -> O-Acetyl-L-homoserine + CoA in the cytosol. Acetyl-CoA:L-homoserine O-acetyltransferase (EC 2.3.1.31), encoded by cdf:CD630_18260.
- H2S + O-Acetyl-L-homoserine -> Acetate + Homocysteine in the cytosol. O-Acetyl-L-Homoserine:Hydrogen Sulfide S-(3-Amino-3-Carboxypropyl)Transferase (EC 2.5.1.49, 4.2.99.10), encoded by cdf:CD630_18250.
- Acetyl-CoA + L-Serine <-> CoA + O-Acetyl-L-serine in the cytosol. Serine Acetyltransferase (EC 2.3.1.30), encoded by cdf:CD630_15950 or bsym:CIT39_05030.
- H2S + O-Acetyl-L-serine -> Acetate + L-Cysteine in the cytosol. Cysteine Synthase (EC 2.5.1.47, 2.5.1.65), encoded by pfla:Pflav_073950 or cdf:CD630_15940 or cdf:CD630_16650.
- H2O + L-Cysteine -> NH3 + Pyruvate + H+ + H2S in the cytosol. L-Cysteine Hydrogen-Sulfide-Lyase (Deaminating; Pyruvate-Forming) (EC 4.1.99.1, 4.4.1.1, 4.4.1.28), encoded by fpe:Ferpe_0257 or cdf:CD630_27330 or cdf:CD630_34410 or mvu:Metvu_0638 or cdf:CD630_26960 or cdf:CD630_24840.
- L-Serine <-> Dehydroalanine + H2O in the cytosol. L-Serine hydro-lyase (deaminating) (EC 4.3.1.17), encoded by cdf:CD630_32220.
- 3-Sulfinoalanine + H+ <-> Sulfur dioxide + L-Alanine in the cytosol. 3-Sulfino-L-alanine 4-carboxy-lyase (EC 4.1.1.12), encoded by cdf:CD630_25150.
- 3-Mercaptolactate + NAD <-> NADH + H+ + Mercaptopyruvate in the cytosol. 3-Mercaptolactate:NAD+ oxidoreductase (EC 1.1.1.27), encoded by cdc:CD196_2027.